Quorum sensing - Streptococcus agalactiae COH1
KEGG pathway sagt02024
Organism: Streptococcus agalactiae COH1 (Prokaryotes > Bacteria > Bacilli > Streptococcus)
The steps and any description are KEGG's general ones. This genome's genes are matched to them by orthology.
Class: Cellular Processes > Cellular community - prokaryotes

[Interactions and regulation (reference wiring, genes placed by orthology)]
* GBSCOH1_1753 [agrC] activates GBSCOH1_1754 [agrA] by phosphorylation.
* GBSCOH1_1754 [agrA] induces expression of GBSCOH1_1754 [agrA] and GBSCOH1_1753 [agrC].
* Oxygen activates GBSCOH1_0903 [ciaH]/GBSCOH1_1187 [ciaH].
* GBSCOH1_0903 [ciaH]/GBSCOH1_1187 [ciaH] activates GBSCOH1_0904 [ciaR] by phosphorylation.
* GBSCOH1_0048 [comR] induces expression of GBSCOH1_0092 [comX1_2].
* GBSCOH1_1754 [agrA] induces expression of GBSCOH1_1752 [blpA].
* GBSCOH1_0287 [luxS] is linked to R-THMF (relation type not given).

[Genes]
* GBSCOH1_0287: autoinducer-2 production protein LuxS [K07173; EC 4.4.1.21]
* GBSCOH1_0446: anthranilate synthase component II [K01658; EC 4.1.3.27]
* GBSCOH1_1284: glycosyl transferase, group 2 family protein [K12990; EC 2.4.1.-]
* GBSCOH1_1537: phospho-2-dehydro-3-deoxyheptonate aldolase [K01626; EC 2.5.1.54]
* GBSCOH1_1433: branched-chain amino acid ABC transporter, amino acid-binding protein [K01999]
* GBSCOH1_1432: branched-chain amino acid ABC transporter,permease protein [K01997]
* GBSCOH1_1431: branched-chain amino acid ABC transporter,permease protein [K01998]
* GBSCOH1_1430: branched-chain amino acid ABC transporter,ATP-binding protein [K01995]
* GBSCOH1_0451: AMP-binding enyme domain protein [K01897; EC 6.2.1.3]
* GBSCOH1_0673: riboflavin biosynthesis protein RibD [K11752; EC 3.5.4.26, 1.1.1.193]
* GBSCOH1_1753: sensor histidine kinase BlpH, probable [K07706; EC 2.7.13.3]
* GBSCOH1_1754: response regulator [K07707]
* GBSCOH1_0903: sensor histidine kinase CiaH [K14982; EC 2.7.13.3]
* GBSCOH1_1187: sensor histidine kinase [K14982; EC 2.7.13.3]
* GBSCOH1_0904: DNA-binding response regulator CiaR [K14983]
* GBSCOH1_0898: ABC transporter, substrate-binding protein [K15580]
* GBSCOH1_0149: ABC transporter, substrate-binding protein [K15580]
* GBSCOH1_0150: oligopeptide ABC transporter, permease protein [K15581]
* GBSCOH1_0151: Oligopeptide transport system permease protein OppC [K15582]
* GBSCOH1_0152: oligopeptide ABC transporter, ATP-binding protein [K15583]
* GBSCOH1_0153: oligopeptide ABC transporter, ATP-binding protein [K10823]
* GBSCOH1_0048: transcriptional regulator, Cro/CI family [K20342]
* GBSCOH1_0092: transcriptional regulator ComX1, putative [K12296]
* GBSCOH1_1752: transport ATP-binding protein coma [K20344]
* GBSCOH1_1351: transcriptional regulator, MutR family [K20373]
* GBSCOH1_0226: transcriptional regulator, MutR family [K20373]
* GBSCOH1_0188: Dipeptide-binding ABC transporter, periplasmic substrate-binding component [K02035]
* GBSCOH1_0189: Oligopeptide transport system permease protein OppB [K02033]
* GBSCOH1_0190: oligopeptide ABC transporter, permease protein [K02034]
* GBSCOH1_0191: peptide ABC transporter, ATP-binding protein [K02031]
* GBSCOH1_0192: peptide ABC transporter, ATP-binding protein [K02032]
* GBSCOH1_1721: tagatose 1,6-diphosphate aldolase [K01635; EC 4.1.2.40]
* GBSCOH1_0387: SpoIIIJ family protein [K03217]
* GBSCOH1_1458: SpoIIIJ family protein [K03217]
* GBSCOH1_1866: preprotein translocase, SecE subunit, putative [K03073]
* GBSCOH1_1345: preprotein translocase, SecG subunit-related protein [K03075]
* GBSCOH1_1245: preprotein translocase SecY family protein,putative [K03076]
* GBSCOH1_0078: preprotein translocase, SecY subunit [K03076]
* GBSCOH1_1710: preprotein translocase, YajC subunit [K03210]
* GBSCOH1_1241: preprotein translocase, SecA chain [K03070; EC 7.4.2.8]
* GBSCOH1_1538: preprotein translocase, SecA subunit [K03070; EC 7.4.2.8]
* GBSCOH1_0654: signal recognition particle-docking protein FtsY [K03110]
* GBSCOH1_0901: signal recognition particle protein [K03106; EC 3.6.5.4]
